Pathway: Peptidoglycan biosynthesis - Staphylococcus aureus CA-347 (MRSA)
KEGG pathway sauc00550
Organism: Staphylococcus aureus CA-347 (MRSA) (Prokaryotes > Bacteria > Bacilli > Staphylococcus)
Genes are placed on KEGG's reference pathway by orthology. The organism may not use every step.
Class: Metabolism > Glycan biosynthesis and metabolism

Peptidoglycan is a macromolecule made of long aminosugar strands cross-linked by short peptides. It forms the cell wall in bacteria surrounding the cytoplasmic membrane. The glycan strands are typically comprised of repeating N-acetylglucosamine (GlcNAc) and N-acetylmuramic acid (MurNAc) disaccharides. Each MurNAc is linked to a peptide of three to five amino acid residues. Disaccharide subunits are first assembled on the cytoplasmic side of the bacterial membrane on a polyisoprenoid anchor (lipid I and II). Polymerization of disaccharide subunits by transglycosylases and cross-linking of glycan strands by transpeptidases occur on the other side of the membrane. Bacterial cell wall biosynthesis inhibitors form a major class of antibiotics.

Reactions:
UDP-N-acetyl-alpha-D-glucosamine => UDP-N-acetyl-3-(1-carboxyvinyl)-D-glucosamine. Phosphoenolpyruvate + UDP-N-acetyl-alpha-D-glucosamine <=> UDP-N-acetyl-3-(1-carboxyvinyl)-D-glucosamine + Orthophosphate (R00660, EC 2.5.1.7). Catalysed by UDP-N-acetylglucosamine 1-carboxyvinyltransferase: murA (CA347_2179), murA (CA347_2203).
UDP-N-acetyl-3-(1-carboxyvinyl)-D-glucosamine => UDP-N-acetylmuramate. UDP-N-acetylmuramate + NAD+ <=> UDP-N-acetyl-3-(1-carboxyvinyl)-D-glucosamine + NADH + H+ (R03191, EC 1.3.1.98). Catalysed by UDP-N-acetylmuramate dehydrogenase: murB (CA347_755).
UDP-N-acetylmuramate => UDP-N-acetylmuramoyl-L-alanine. ATP + UDP-N-acetylmuramate + L-Alanine <=> ADP + Orthophosphate + UDP-N-acetylmuramoyl-L-alanine (R03193, EC 6.3.2.8). Catalysed by UDP-N-acetylmuramate--alanine ligase: murC (CA347_1730).
UDP-N-acetylmuramoyl-L-alanine => UDP-N-acetylmuramoyl-L-alanyl-D-glutamate. ATP + UDP-N-acetylmuramoyl-L-alanine + D-Glutamate <=> ADP + Orthophosphate + UDP-N-acetylmuramoyl-L-alanyl-D-glutamate (R02783, EC 6.3.2.9). Catalysed by UDP-N-acetylmuramoylalanine--D-glutamate ligase: murD (CA347_1098).
UDP-N-acetylmuramoyl-L-alanyl-D-glutamate => UDP-N-acetylmuramoyl-L-alanyl-gamma-D-glutamyl-L-lysine. ATP + UDP-N-acetylmuramoyl-L-alanyl-D-glutamate + L-Lysine <=> ADP + Orthophosphate + UDP-N-acetylmuramoyl-L-alanyl-gamma-D-glutamyl-L-lysine (R02786, EC 6.3.2.7). Catalysed by UDP-N-acetylmuramoyl-L-alanyl-D-glutamate-L-lysine ligase: murE (CA347_935).
UDP-N-acetylmuramoyl-L-alanyl-gamma-D-glutamyl-L-lysine + D-Alanyl-D-alanine => UDPMurNAc(oyl-L-Ala-D-gamma-Glu-L-Lys-D-Ala-D-Ala). ATP + UDP-N-acetylmuramoyl-L-alanyl-gamma-D-glutamyl-L-lysine + D-Alanyl-D-alanine <=> ADP + Orthophosphate + UDPMurNAc(oyl-L-Ala-D-gamma-Glu-L-Lys-D-Ala-D-Ala) (R04573, EC 6.3.2.10). Catalysed by UDP-N-acetylmuramoyl-tripeptide--D-alanyl-D-alanine ligase: murF (CA347_2162).
UDPMurNAc(oyl-L-Ala-D-gamma-Glu-L-Lys-D-Ala-D-Ala) + di-trans,poly-cis-Undecaprenyl phosphate => MurAc(oyl-L-Ala-D-gamma-Glu-L-Lys-D-Ala-D-Ala)-diphospho-undecaprenol. UDPMurNAc(oyl-L-Ala-D-gamma-Glu-L-Lys-D-Ala-D-Ala) + di-trans,poly-cis-Undecaprenyl phosphate <=> UMP + MurAc(oyl-L-Ala-D-gamma-Glu-L-Lys-D-Ala-D-Ala)-diphospho-undecaprenol (R05629, EC 2.7.8.13). Catalysed by phospho-N-acetylmuramoyl-pentapeptide-transferase: mraY (CA347_1097).
MurAc(oyl-L-Ala-D-gamma-Glu-L-Lys-D-Ala-D-Ala)-diphospho-undecaprenol => Undecaprenyl-diphospho-N-acetylmuramoyl-(N-acetylglucosamine)-L-alanyl-gamma-D-glutamyl-L-lysyl-D-alanyl-D-alanine. MurAc(oyl-L-Ala-D-gamma-Glu-L-Lys-D-Ala-D-Ala)-diphospho-undecaprenol + UDP-N-acetyl-alpha-D-glucosamine <=> Undecaprenyl-diphospho-N-acetylmuramoyl-(N-acetylglucosamine)-L-alanyl-gamma-D-glutamyl-L-lysyl-D-alanyl-D-alanine + UDP (R05662, EC 2.4.1.227). Catalysed by UDP-N-acetylglucosamine--N-acetylmuramyl-(pentapeptide) pyrophosphoryl-undecaprenol N-acetylglucosamine transferase: murG (CA347_1356).
Undecaprenyl-diphospho-N-acetylmuramoyl-(N-acetylglucosamine)-L-alanyl-gamma-D-glutamyl-L-lysyl-D-alanyl-D-alanine => Undecaprenyl-diphospho-N-acetylmuramoyl-(N-acetylglucosamine)-L-alanyl-D-isoglutaminyl-L-lysyl-D-alanyl-D-alanine. ATP + Undecaprenyl-diphospho-N-acetylmuramoyl-(N-acetylglucosamine)-L-alanyl-gamma-D-glutamyl-L-lysyl-D-alanyl-D-alanine + Ammonia <=> ADP + Orthophosphate + Undecaprenyl-diphospho-N-acetylmuramoyl-(N-acetylglucosamine)-L-alanyl-D-isoglutaminyl-L-lysyl-D-alanyl-D-alanine (R05030, EC 6.3.5.13). Catalysed by lipid II isoglutaminyl synthase (glutamine-hydrolysing): CA347_1978; lipid II isoglutaminyl synthase (glutamine-hydrolysing): CA347_1979.
Undecaprenyl-diphospho-N-acetylmuramoyl-(N-acetylglucosamine)-L-alanyl-D-isoglutaminyl-L-lysyl-D-alanyl-D-alanine => Undecaprenyl-diphospho-N-acetylmuramoyl-(N-acetylglucosamine)-L-alanyl-D-isoglutaminyl-L-lysyl-(glycyl)-D-alanyl-D-alanine. Glycyl-tRNA(Gly) + Undecaprenyl-diphospho-N-acetylmuramoyl-(N-acetylglucosamine)-L-alanyl-D-isoglutaminyl-L-lysyl-D-alanyl-D-alanine <=> tRNA(Gly) + Undecaprenyl-diphospho-N-acetylmuramoyl-(N-acetylglucosamine)-L-alanyl-D-isoglutaminyl-L-lysyl-(glycyl)-D-alanyl-D-alanine (R08776, EC 2.3.2.16). Catalysed by peptidoglycan pentaglycine glycine transferase (the first glycine): femX (CA347_2342).
Undecaprenyl-diphospho-N-acetylmuramoyl-(N-acetylglucosamine)-L-alanyl-D-isoglutaminyl-L-lysyl-(glycyl)-D-alanyl-D-alanine => Undecaprenyl-diphospho-N-acetylmuramoyl-(N-acetylglucosamine)-L-alanyl-D-isoglutaminyl-L-lysyl-(glycyl)3-D-alanyl-D-alanine. 2 Glycyl-tRNA(Gly) + Undecaprenyl-diphospho-N-acetylmuramoyl-(N-acetylglucosamine)-L-alanyl-D-isoglutaminyl-L-lysyl-(glycyl)-D-alanyl-D-alanine <=> 2 tRNA(Gly) + Undecaprenyl-diphospho-N-acetylmuramoyl-(N-acetylglucosamine)-L-alanyl-D-isoglutaminyl-L-lysyl-(glycyl)3-D-alanyl-D-alanine (R08777, EC 2.3.2.17). Catalysed by peptidoglycan pentaglycine glycine transferase (the second and third glycine): femA (CA347_1311).
Undecaprenyl-diphospho-N-acetylmuramoyl-(N-acetylglucosamine)-L-alanyl-D-isoglutaminyl-L-lysyl-(glycyl)3-D-alanyl-D-alanine => Undecaprenyl-diphospho-N-acetylmuramoyl-(N-acetylglucosamine)-L-alanyl-D-isoglutaminyl-L-lysyl-(glycyl)5-D-alanyl-D-alanine. 2 Glycyl-tRNA(Gly) + Undecaprenyl-diphospho-N-acetylmuramoyl-(N-acetylglucosamine)-L-alanyl-D-isoglutaminyl-L-lysyl-(glycyl)3-D-alanyl-D-alanine <=> 2 tRNA(Gly) + Undecaprenyl-diphospho-N-acetylmuramoyl-(N-acetylglucosamine)-L-alanyl-D-isoglutaminyl-L-lysyl-(glycyl)5-D-alanyl-D-alanine (R08778, EC 2.3.2.18). Catalysed by peptidoglycan pentaglycine glycine transferase (the fourth and fifth glycine): femB (CA347_1312).
UDP-N-acetylmuramoyl-L-alanyl-gamma-D-glutamyl-meso-2,6-diaminopimelate + D-Alanyl-D-alanine => UDP-N-acetylmuramoyl-L-alanyl-D-glutamyl-6-carboxy-L-lysyl-D-alanyl-D-alanine. ATP + UDP-N-acetylmuramoyl-L-alanyl-gamma-D-glutamyl-meso-2,6-diaminopimelate + D-Alanyl-D-alanine <=> ADP + Orthophosphate + UDP-N-acetylmuramoyl-L-alanyl-D-glutamyl-6-carboxy-L-lysyl-D-alanyl-D-alanine (R04617, EC 6.3.2.10). Catalysed by UDP-N-acetylmuramoyl-tripeptide--D-alanyl-D-alanine ligase: murF.
UDP-N-acetylmuramoyl-L-alanyl-D-glutamyl-6-carboxy-L-lysyl-D-alanyl-D-alanine + di-trans,poly-cis-Undecaprenyl phosphate => Undecaprenyl-diphospho-N-acetylmuramoyl-L-alanyl-D-glutamyl-meso-2,6-diaminopimeloyl-D-alanyl-D-alanine. UDP-N-acetylmuramoyl-L-alanyl-D-glutamyl-6-carboxy-L-lysyl-D-alanyl-D-alanine + di-trans,poly-cis-Undecaprenyl phosphate <=> UMP + Undecaprenyl-diphospho-N-acetylmuramoyl-L-alanyl-D-glutamyl-meso-2,6-diaminopimeloyl-D-alanyl-D-alanine (R05630, EC 2.7.8.13). Catalysed by phospho-N-acetylmuramoyl-pentapeptide-transferase: mraY.
Undecaprenyl-diphospho-N-acetylmuramoyl-L-alanyl-D-glutamyl-meso-2,6-diaminopimeloyl-D-alanyl-D-alanine => Undecaprenyl-diphospho-N-acetylmuramoyl-(N-acetylglucosamine)-L-alanyl-D-glutamyl-meso-2,6-diaminopimeloyl-D-alanyl-D-alanine. Undecaprenyl-diphospho-N-acetylmuramoyl-L-alanyl-D-glutamyl-meso-2,6-diaminopimeloyl-D-alanyl-D-alanine + UDP-N-acetyl-alpha-D-glucosamine <=> Undecaprenyl-diphospho-N-acetylmuramoyl-(N-acetylglucosamine)-L-alanyl-D-glutamyl-meso-2,6-diaminopimeloyl-D-alanyl-D-alanine + UDP (R05032, EC 2.4.1.227). Catalysed by UDP-N-acetylglucosamine--N-acetylmuramyl-(pentapeptide) pyrophosphoryl-undecaprenol N-acetylglucosamine transferase: murG.
UDP-N-acetyl-3-(1-carboxyvinyl)-D-glucosamine => UDP-N-acetylmuramate. UDP-N-acetylmuramate + NADP+ <=> UDP-N-acetyl-3-(1-carboxyvinyl)-D-glucosamine + NADPH + H+ (R03192, EC 1.3.1.98). Catalysed by UDP-N-acetylmuramate dehydrogenase: murB.
D-Alanine <=> D-Alanyl-D-alanine. ATP + 2 D-Alanine <=> ADP + Orthophosphate + D-Alanyl-D-alanine (R01150, EC 6.3.2.4). Catalysed by D-alanine-D-alanine ligase: ddl (CA347_2163).
di-trans,poly-cis-Undecaprenol => di-trans,poly-cis-Undecaprenyl phosphate. ATP + di-trans,poly-cis-Undecaprenol <=> ADP + di-trans,poly-cis-Undecaprenyl phosphate (R05626, EC 2.7.1.66). Catalysed by undecaprenol kinase: CA347_1565.
trans,trans-Farnesyl diphosphate => di-trans,poly-cis-Undecaprenyl diphosphate. trans,trans-Farnesyl diphosphate + 8 Isopentenyl diphosphate <=> di-trans,poly-cis-Undecaprenyl diphosphate + 8 Diphosphate (R06447, EC 2.5.1.31). Catalysed by undecaprenyl diphosphate synthase: uppS (CA347_1178).
di-trans,poly-cis-Undecaprenyl diphosphate => di-trans,poly-cis-Undecaprenyl phosphate. di-trans,poly-cis-Undecaprenyl diphosphate + H2O <=> di-trans,poly-cis-Undecaprenyl phosphate + Orthophosphate (R05627, EC 3.6.1.27). Catalysed by undecaprenyl-diphosphatase: uppP (CA347_698).

Other genes on the map:
CA347_1028: peptidoglycan glycosyltransferase [K03588; EC 2.4.99.28]
CA347_1096: penicillin-binding protein 1 [K12552; EC 3.4.-.-]
CA347_1387: penicillin-binding protein 1A [K05366; EC 2.4.99.28, 3.4.16.4]
CA347_1548: penicillin-binding protein 3 [K12553; EC 3.4.-.-]
CA347_1720: monofunctional glycosyltransferase [K12551; EC 2.4.99.28]
mgt (CA347_1894): monofunctional glycosyltransferase [K04478; EC 2.4.99.28]
CA347_2164: peptidoglycan glycosyltransferase [K05837; EC 2.4.99.28]
mecA (CA347_39): penicillin-binding protein 2' [K02545; EC 3.4.16.4]
pdp4 (CA347_656): penicillin binding protein 4 [K07258; EC 3.4.16.4]

Compounds on the reference map, across all species:
UDP-N-acetyl-alpha-D-glucosamine; D-Alanine; trans,trans-Farnesyl diphosphate; UDP-N-acetylmuramoyl-L-alanyl-D-glutamate; D-Alanyl-D-alanine; UDP-N-acetylmuramate; UDP-N-acetylmuramoyl-L-alanine; di-trans,poly-cis-Undecaprenyl diphosphate; UDP-N-acetyl-3-(1-carboxyvinyl)-D-glucosamine; UDPMurNAc(oyl-L-Ala-D-gamma-Glu-L-Lys-D-Ala-D-Ala); MurAc(oyl-L-Ala-D-gamma-Glu-L-Lys-D-Ala-D-Ala)-diphospho-undecaprenol; UDP-N-acetylmuramoyl-L-alanyl-gamma-D-glutamyl-meso-2,6-diaminopimelate; UDP-N-acetylmuramoyl-L-alanyl-D-glutamyl-6-carboxy-L-lysyl-D-alanyl-D-alanine; UDP-N-acetylmuramoyl-L-alanyl-gamma-D-glutamyl-L-lysine; Undecaprenyl-diphospho-N-acetylmuramoyl-(N-acetylglucosamine)-L-alanyl-gamma-D-glutamyl-L-lysyl-D-alanyl-D-alanine; Undecaprenyl-diphospho-N-acetylmuramoyl-(N-acetylglucosamine)-L-alanyl-D-isoglutaminyl-L-lysyl-D-alanyl-D-alanine; Undecaprenyl-diphospho-N-acetylmuramoyl-(N-acetylglucosamine)-L-alanyl-D-isoglutaminyl-L-lysyl-(glycyl)5-D-alanyl-D-alanine; Crosslinked peptidoglycan; Undecaprenyl-diphospho-N-acetylmuramoyl-L-alanyl-D-glutamyl-meso-2,6-diaminopimeloyl-D-alanyl-D-alanine; Undecaprenyl-diphospho-N-acetylmuramoyl-(N-acetylglucosamine)-L-alanyl-D-glutamyl-meso-2,6-diaminopimeloyl-D-alanyl-D-alanine; Undecaprenyl-diphospho-N-acetylmuramoyl-(N-acetylglucosamine)-L-alanyl-D-isoglutaminyl-L-lysyl-(glycyl)-D-alanyl-D-alanine; Undecaprenyl-diphospho-N-acetylmuramoyl-(N-acetylglucosamine)-L-alanyl-D-isoglutaminyl-L-lysyl-(glycyl)3-D-alanyl-D-alanine; Undecaprenyl-diphospho-N-acetylmuramoyl-(N-acetylglucosamine)-L-alanyl-gamma-D-glutamyl-L-lysyl-(L-alanyl-L-alanyl)-D-alanyl-D-alanine; Undecaprenyl-diphospho-N-acetylmuramoyl-(N-acetylglucosamine)-L-alanyl-gamma-D-glutamyl-L-lysyl-(L-alanyl)-D-alanyl-D-alanine; di-trans,poly-cis-Undecaprenyl phosphate; di-trans,poly-cis-Undecaprenol; UDP-N-acetyl-alpha-D-muramoyl-L-alanyl-L-glutamate

Related pathways:
D-Amino acid metabolism; Amino sugar and nucleotide sugar metabolism; Terpenoid backbone biosynthesis
